One subsystem of LPL_RA1 (Devlin-Moyer/macaw), a genome-scale metabolic model of Lactiplantibacillus plantarum WCFS1: 5 reactions and 4 genes.

1. Bilirubin:oxygen oxidoreductase, EC 1.3.3.5
   Oxygen + 2 Bilirubin <=> 2 H2O + 2 Biliverdin  (system)
   Genes: lp_0355

2. L-glutamate:tRNA(Glu) ligase (AMP-forming), EC 6.1.1.17, 6.1.1.24
   ATP + L-Glutamate + tRNA(Glu) <=> Diphosphate + AMP + L-Glutamyl-tRNA(Glu)  (system)
   Genes: lp_0609

3. Fe-coproporphyrin-III ferro-lyase (coproporphyrin-III-forming), EC 4.99.1.9
   2 H+ + Fe-coproporphyrin III <=> Coproporphyrin III + Fe2+  (system)
   Genes: lp_1296

4. protoheme ferro-lyase (protoporphyrin-forming), EC 4.99.1.1
   Protoporphyrin + Fe2+ <=> Heme + 2 H+  (system)
   Genes: lp_1296

5. protoheme,hydrogen-donor:oxygen oxidoreductase (delta-methene-oxidizing, hydroxylating), EC 1.14.99.48
   4 Oxygen + 5 Reduced acceptor + Heme => 4 H2O + 5 Acceptor + Formaldehyde + Fe2+ + 5-Oxo-delta-bilirubin  (system)
   Genes: lp_3104

Subsystem: Porphyrin and chlorophyll metabolism